carveme_model (segrelab/GEM-atcc27126): Glutamate metabolism
Organism: an organism or community that the file does not name
5 reactions and 4 genes.
The model file names no subsystems; reactions are grouped by the subsystem or pathway that their identifiers have in BiGG, VMH, KEGG or MetaCyc, so a group may be only a fragment of its pathway.

1. Glutamate dehydrogenase  NAD, EC 1.4.1.2, 1.4.1.3, 1.4.1.4
   L-Glutamate + H2O + NAD+ <=> 2-Oxoglutarate + H+ + NADH + Ammonium  (cytosol)
   Genes: WP_014949373.1
   Rhea 15133, 15134; KEGG R00243; MetaNetX MNXR100085

2. Glutamate dehydrogenase (NADP), EC 1.4.1.13, 1.4.1.3, 1.4.1.4
   L-Glutamate + H2O + NADP+ <=> 2-Oxoglutarate + H+ + NADPH + Ammonium  (cytosol)
   Genes: WP_014949373.1
   Rhea 11612, 11613; KEGG R00248; MetaNetX MNXR100086

3. Glutamate synthase (NADPH), EC 1.4.1.13
   2-Oxoglutarate + L-Glutamine + H+ + NADPH => 2 L-Glutamate + NADP+  (cytosol)
   Genes: WP_014950543.1 or WP_014950544.1
   Rhea 15501, 15502; KEGG R00114; MetaNetX MNXR100291

4. Glutamine synthetase, EC 6.3.1.2
   ATP + L-Glutamate + Ammonium => ADP + L-Glutamine + H+ + Phosphate  (cytosol)
   Rhea 16169, 16170; KEGG R00253; MetaNetX MNXR100024

5. Glutaminase, EC 1.4.1.13, 1.4.7.1, 3.5.1.2, 3.5.1.38, 4.3.3.6, 6.3.4.2, 6.3.5.2, 6.3.5.4, 6.3.5.5
   L-Glutamine + H2O => L-Glutamate + Ammonium  (cytosol)
   Genes: WP_014950204.1
   Rhea 15889, 15890; KEGG R00256; MetaNetX MNXR100030